One subsystem of 2702.499 (emmamglass/bacterialvaginosis_interactions), a genome-scale metabolic model of Gardnerella vaginalis: 6 reactions and 5 genes.
The model file names no subsystems; reactions are grouped by the subsystem or pathway that their identifiers have in BiGG, VMH, KEGG or MetaCyc, so a group may be only a fragment of its pathway.
Identifiers like gvg:HMPREF0421_20441 are KEGG genes, often of other species, which seem to stand in for this genome's matching genes.

- 6-Methylmercaptopurine + PRPP <-> 6-Methylthioinosine-5'-monophosphate + PPi + H+ in the cytosol. 6-Methylthiopurine 5'-Monophosphate Ribonucleotide:Diphosphate Phospho-D-Ribosyltransferase (EC 2.4.2.8), encoded by gvg:HMPREF0421_20441.
- Mercaptopurine + PRPP <-> 6-Thioinosine 5'-monophosphate + PPi + H+ in the cytosol. 6-Thioinosine 5'-Monophosphate:Diphosphate Phospho-D-Ribosyltransferase (EC 2.4.2.8), encoded by gvg:HMPREF0421_20441.
- H2O + NAD + 6-Thioinosine 5'-monophosphate <-> 6-Thioxanthine 5'-monophosphate + NADH + H+ in the cytosol. 6-thioinosine 5'-monophosphate:NAD+ oxidoreductase (EC 1.1.1.205), encoded by gvg:HMPREF0421_20943 or gvh:HMPREF9231_0768.
- L-Glutamine + 6-Thioxanthine 5'-monophosphate + H2O + ATP <-> 6-Thioguanosine monophosphate + L-Glutamate + PPi + AMP + 3 H+ in the cytosol. 6-Thioxanthine 5'-Monophosphate:L-Glutamine Amido-Ligase (Amp-Forming) (EC 6.3.5.2), encoded by gvh:HMPREF9231_0973.
- Thioguanine + PRPP <-> PPi + H+ + 6-Thioguanosine monophosphate in the cytosol. 6-Thioguanosine Monophosphate:Diphosphate Phospho-D-Ribosyltransferase (EC 2.4.2.8), encoded by gvg:HMPREF0421_20441.
- 5-FU + Ribose 1-phosphate -> 5-Fluorouridine + Phosphate in the cytosol. 5-fluorouridine:phosphate alpha-D-ribosyltransferase (EC 2.4.2.3), encoded by atm:ANT_25940.

Genes: gvh:HMPREF9231_0973, gvg:HMPREF0421_20441, gvg:HMPREF0421_20943, gvh:HMPREF9231_0768, atm:ANT_25940

Subsystem: Drug metabolism - other enzymes